A KEGG organism pathway
Organism: Arthrobacter jiangjiafuii (Prokaryotes > Bacteria > Actinomycetota > Arthrobacter) (part 2 of 2)
Genes are placed on KEGG's reference pathway by orthology. The organism may not use every step.

[Further reactions]
- 3-Phospho-D-glycerate <=> 3-Phosphonooxypyruvate. 3-Phospho-D-glycerate + NAD+ <=> 3-Phosphonooxypyruvate + NADH + H+ (R01513, EC 1.1.1.95). Catalysed by D-3-phosphoglycerate dehydrogenase / 2-oxoglutarate reductase: serA (KKR91_11585).
- D-Fructose 6-phosphate <=> D-Erythrose 4-phosphate. D-Fructose 6-phosphate + Orthophosphate <=> Acetyl phosphate + D-Erythrose 4-phosphate + H2O (R00761, EC 4.1.2.22). Catalysed by xylulose-5-phosphate/fructose-6-phosphate phosphoketolase: KKR91_00270.
- D-Fructose 6-phosphate <=> D-Fructose 1,6-bisphosphate. Diphosphate + D-Fructose 6-phosphate <=> Orthophosphate + D-Fructose 1,6-bisphosphate (R00764, EC 2.7.1.90). Catalysed by ATP-dependent phosphofructokinase / diphosphate-dependent phosphofructokinase: KKR91_13645.
- D-Ribose 5-phosphate <=> 5-Phospho-alpha-D-ribose 1-diphosphate. ATP + D-Ribose 5-phosphate <=> AMP + 5-Phospho-alpha-D-ribose 1-diphosphate (R01049, EC 2.7.6.1). Catalysed by ribose-phosphate pyrophosphokinase: KKR91_04960.
- L-Serine <=> O-Acetyl-L-serine. L-Serine + Acetyl-CoA <=> O-Acetyl-L-serine + CoA (R00586, EC 2.3.1.30). Catalysed by serine O-acetyltransferase: cysE (KKR91_11030).
- Hydrogen sulfide + O-Acetyl-L-serine <=> Acetate + L-Cysteine. O-Acetyl-L-serine + Hydrogen sulfide <=> L-Cysteine + Acetate (R00897, EC 2.5.1.47). Catalysed by cysteine synthase: cysK (KKR91_11025).
- L-Serine <=> 5,10-Methylenetetrahydromethanopterin. L-Serine + 5,6,7,8-Tetrahydromethanopterin <=> 5,10-Methylenetetrahydromethanopterin + Glycine + H2O (R09099, EC 2.1.2.1). Catalysed by glycine hydroxymethyltransferase: KKR91_04440, KKR91_16180.
- 2-Phospho-D-glycerate <=> 3-Phospho-D-glycerate (R01518, EC 5.4.2.11). Catalysed by 2,3-bisphosphoglycerate-dependent phosphoglycerate mutase: KKR91_02380.
- alpha-D-Glucose 6-phosphate <=> beta-D-Fructose 6-phosphate (R02740, EC 5.3.1.9). Catalysed by glucose-6-phosphate isomerase: KKR91_09340.
- Maleylpyruvate <=> 3-Fumarylpyruvate (R03868, EC 5.2.1.4). Catalysed by maleylpyruvate isomerase: KKR91_06115.
- Phenol <=> Catechol. Phenol + Oxygen + NADPH + H+ <=> Catechol + NADP+ + H2O (R00815, EC 1.14.13.7). Catalysed by phenol 2-monooxygenase (NADPH): KKR91_16445.
- 3,4-Dihydroxybenzoate <=> 3-Carboxy-cis,cis-muconate. 3,4-Dihydroxybenzoate + Oxygen <=> 3-Carboxy-cis,cis-muconate (R01631, EC 1.13.11.3). Catalysed by protocatechuate 3,4-dioxygenase, alpha subunit: pcaG (KKR91_13540); protocatechuate 3,4-dioxygenase, beta subunit: pcaH (KKR91_13545).
- 4-Hydroxybenzoate <=> 3,4-Dihydroxybenzoate. 4-Hydroxybenzoate + Oxygen + NADPH + H+ <=> 3,4-Dihydroxybenzoate + NADP+ + H2O (R01298, EC 1.14.13.2). Catalysed by p-hydroxybenzoate 3-monooxygenase: KKR91_13550.
- 2,3-Dihydroxytoluene <=> 2-Hydroxy-6-keto-2,4-heptadienoate. 2,3-Dihydroxytoluene + Oxygen <=> 2-Hydroxy-6-keto-2,4-heptadienoate (R04089, EC 1.13.11.2). Catalysed by catechol 2,3-dioxygenase: KKR91_11210, KKR91_15470.
- Formaldehyde <=> Formate. Formaldehyde + NAD+ + H2O <=> Formate + NADH + H+ (R00604, EC 1.2.1.46). Catalysed by glutathione-independent formaldehyde dehydrogenase: fdhA (KKR91_13830).
- 3-Cresol <=> 2,3-Dihydroxytoluene. 3-Cresol + Oxygen + NADPH + H+ <=> 2,3-Dihydroxytoluene + NADP+ + H2O (R03566, EC 1.14.13.7). Catalysed by phenol 2-monooxygenase (NADPH): KKR91_16445.
- 4-Hydroxybenzaldehyde <=> 4-Hydroxybenzoate. 4-Hydroxybenzaldehyde + NADP+ + H2O <=> 4-Hydroxybenzoate + NADPH + H+ (R01294, EC 1.2.1.96). Catalysed by 4-hydroxybenzaldehyde dehydrogenase (NADP+): KKR91_02090.
- D-Gluconic acid <=> 6-Phospho-D-gluconate. ATP + D-Gluconic acid <=> ADP + 6-Phospho-D-gluconate (R01737, EC 2.7.1.12). Catalysed by gluconokinase: KKR91_00170.
- 2-Dehydro-3-deoxy-D-gluconate <=> (4S)-4,6-Dihydroxy-2,5-dioxohexanoate. 2-Dehydro-3-deoxy-D-gluconate + NAD+ <=> (4S)-4,6-Dihydroxy-2,5-dioxohexanoate + NADH + H+ (R01542, EC 1.1.1.127). Catalysed by 2-dehydro-3-deoxy-D-gluconate 5-dehydrogenase: KKR91_03580.
- L-Aspartate 4-semialdehyde <=> (2S,4S)-4-Hydroxy-2,3,4,5-tetrahydrodipicolinate. L-Aspartate 4-semialdehyde + Pyruvate <=> (2S,4S)-4-Hydroxy-2,3,4,5-tetrahydrodipicolinate + H2O (R10147, EC 4.3.3.7). Catalysed by 4-hydroxy-tetrahydrodipicolinate synthase: KKR91_03365, dapA (KKR91_05830).
- 2-Oxohept-3-enedioate <=> 2,4-Dihydroxyhept-2-enedioate. 2-Oxohept-3-enedioate + H2O <=> 2,4-Dihydroxyhept-2-enedioate (R04132, EC 4.2.1.-). Catalysed by 2-oxo-hept-3-ene-1,7-dioate hydratase: hpaH (KKR91_08345).
- 3-Oxopimeloyl-CoA <=> Glutaryl-CoA. 3-Oxopimeloyl-CoA + CoA <=> Glutaryl-CoA + Acetyl-CoA (R05586, EC 2.3.1.16). Catalysed by acetyl-CoA acyltransferase: KKR91_07100, KKR91_06965.
- Urate <=> 5-Hydroxyisourate. Urate + Oxygen + H2O <=> 5-Hydroxyisourate + Hydrogen peroxide (R02106, EC 1.7.3.3). Catalysed by urate oxidase: pucL (KKR91_16125).
- 5-Hydroxy-2-oxo-4-ureido-2,5-dihydro-1H-imidazole-5-carboxylate <=> (S)-Allantoin. 5-Hydroxy-2-oxo-4-ureido-2,5-dihydro-1H-imidazole-5-carboxylate <=> (S)-Allantoin + CO2 (R06604, EC 4.1.1.97). Catalysed by 2-oxo-4-hydroxy-4-carboxy-5-ureidoimidazoline decarboxylase: uraD (KKR91_16130).
- (S)-Allantoin <=> Allantoate. (S)-Allantoin + H2O <=> Allantoate (R02425, EC 3.5.2.5). Catalysed by allantoinase: allB (KKR91_16110).
- Urea <=> HCO3- + Ammonia. Urea + 2 H2O <=> HCO3- + 2 Ammonia (R13420, EC 3.5.1.5). Catalysed by urease subunit alpha: KKR91_04250; urease subunit beta: KKR91_04255; urease subunit gamma: KKR91_04260.
- Ammonia <=> L-Glutamine. ATP + L-Glutamate + Ammonia <=> ADP + Orthophosphate + L-Glutamine (R00253, EC 6.3.1.2). Catalysed by glutamine synthetase: glnA (KKR91_06665), glnA (KKR91_06700).
- (S)-Ureidoglycine <=> (S)-Ureidoglycolate. (S)-Ureidoglycine + H2O <=> (S)-Ureidoglycolate + Ammonia (R05554, EC 3.5.3.26). Catalysed by (S)-ureidoglycine aminohydrolase: KKR91_16115.
- 1,3,7-Trimethyluric acid <=> 3,6,8-Trimethylallantoin. 1,3,7-Trimethyluric acid + Oxygen + 2 H2O <=> 3,6,8-Trimethylallantoin + CO2 + Hydrogen peroxide (R07981, EC 1.7.3.3). Catalysed by urate oxidase: pucL.
- Acrylic acid <=> Acrylamide. Acrylic acid + Ammonia <=> Acrylamide + H2O (R05551, EC 3.5.1.4). Catalysed by amidase: KKR91_00370.
- O-Succinyl-L-homoserine + Hydrogen sulfide <=> L-Homocysteine + Succinate (R01288, EC 2.5.1.48). Catalysed by cystathionine gamma-synthase: KKR91_02365, KKR91_13810.
- 3-Oxoadipate <=> 3-Oxoadipyl-CoA. Succinyl-CoA + 3-Oxoadipate <=> Succinate + 3-Oxoadipyl-CoA (R02990, EC 2.8.3.6). Catalysed by 3-oxoadipate CoA-transferase, alpha subunit: KKR91_13515; 3-oxoadipate CoA-transferase, beta subunit: KKR91_13510.
- Thiosulfate <=> Sulfite. Thiosulfate + Cyanide ion <=> Sulfite + Thiocyanate (R01931, EC 2.8.1.1). Catalysed by thiosulfate/3-mercaptopyruvate sulfurtransferase: KKR91_07205, KKR91_12115.
- 2-Dehydro-3-deoxy-L-galactonate <=> (4S)-4,6-Dihydroxy-2,5-dioxohexanoate. 2-Dehydro-3-deoxy-L-galactonate + NAD+ <=> (4S)-4,6-Dihydroxy-2,5-dioxohexanoate + NADH + H+ (R11035, EC 1.1.1.389). Catalysed by 2-dehydro-3-deoxy-L-galactonate 5-dehydrogenase: KKR91_03585.
- Parapyruvate <=> Pyruvate. Parapyruvate <=> 2 Pyruvate (R00008, EC 4.1.3.17). Catalysed by 4-hydroxy-4-methyl-2-oxoglutarate aldolase: ligK (KKR91_02685).
- D-Glucose 1-phosphate <=> UDP-glucose. UTP + D-Glucose 1-phosphate <=> Diphosphate + UDP-glucose (R00289, EC 2.7.7.9). Catalysed by UTP--glucose-1-phosphate uridylyltransferase: galU (KKR91_13125).
- 4-Carboxy-4-hydroxy-2-oxoadipate <=> Pyruvate + Oxaloacetate. 4-Carboxy-4-hydroxy-2-oxoadipate <=> Oxaloacetate + Pyruvate (R00350, EC 4.1.3.17). Catalysed by 4-hydroxy-4-methyl-2-oxoglutarate aldolase: ligK.
- O-Phospho-L-serine <=> L-Serine. O-Phospho-L-serine + H2O <=> L-Serine + Orthophosphate (R00582, EC 3.1.3.3). Catalysed by phosphoserine phosphatase: serB (KKR91_09200).
- Ethanol <=> Acetaldehyde. Ethanol + NADP+ <=> Acetaldehyde + NADPH + H+ (R00746, EC 1.1.1.2). Catalysed by alcohol dehydrogenase (NADP+): KKR91_06830, KKR91_07520.
- Ethanol <=> Acetaldehyde. Ethanol + NAD+ <=> Acetaldehyde + NADH + H+ (R00754, EC 1.1.1.1). Catalysed by alcohol dehydrogenase, propanol-preferring: adhP (KKR91_14085), KKR91_15350.
- D-Fructose 1-phosphate <=> Glycerone phosphate. D-Fructose 1-phosphate <=> Glycerone phosphate + D-Glyceraldehyde (R02568, EC 4.1.2.13). Catalysed by fructose-bisphosphate aldolase, class II: fbaA.
- alpha-D-Glucose <=> beta-D-Glucose (R01602, EC 5.1.3.3). Catalysed by aldose 1-epimerase: KKR91_04670.
- D-Glucono-1,5-lactone <=> D-Gluconic acid. D-Glucono-1,5-lactone + H2O <=> D-Gluconic acid (R01519, EC 3.1.1.17). Catalysed by gluconolactonase: KKR91_15845.
- beta-D-Glucose <=> beta-D-Glucose 6-phosphate. ATP + beta-D-Glucose <=> ADP + beta-D-Glucose 6-phosphate (R01600, EC 2.7.1.2). Catalysed by glucokinase: KKR91_03370, KKR91_06455.
- beta-D-Glucose <=> beta-D-Glucose 6-phosphate. Polyphosphate + beta-D-Glucose <=> Polyphosphate + beta-D-Glucose 6-phosphate (R02187, EC 2.7.1.63). Catalysed by polyphosphate glucokinase: KKR91_06640.
- alpha-D-Glucose <=> alpha-D-Glucose 6-phosphate. ATP + alpha-D-Glucose <=> ADP + alpha-D-Glucose 6-phosphate (R01786, EC 2.7.1.2). Catalysed by glucokinase: KKR91_03370, KKR91_06455.
- alpha-D-Glucose <=> alpha-D-Glucose 6-phosphate. Polyphosphate + alpha-D-Glucose <=> Polyphosphate + alpha-D-Glucose 6-phosphate (R02189, EC 2.7.1.63). Catalysed by polyphosphate glucokinase: KKR91_06640.
- D-Glucose 1-phosphate <=> alpha-D-Glucose 6-phosphate (R00959, EC 5.4.2.2). Catalysed by phosphoglucomutase: pgm (KKR91_00360).
- Benzoyl phosphate <=> Benzoate. Benzoyl phosphate + H2O <=> Benzoate + Orthophosphate (R01421, EC 3.6.1.7). Catalysed by acylphosphatase: KKR91_05295.
- D-Glucuronate <=> D-Fructuronate (R01482, EC 5.3.1.12). Catalysed by glucuronate isomerase: uxaC.
- Pyridoxine <=> Pyridoxal. Pyridoxine + NADP+ <=> Pyridoxal + NADPH + H+ (R01708, EC 1.1.1.65). Catalysed by pyridoxine 4-dehydrogenase: KKR91_03945.
- Pyridoxamine <=> Pyridoxal. Pyridoxamine + H2O + Oxygen <=> Pyridoxal + Ammonia + Hydrogen peroxide (R01710, EC 1.4.3.5). Catalysed by pyridoxamine 5'-phosphate oxidase: KKR91_06110.
- Pyridoxine <=> Pyridoxal. Pyridoxine + Oxygen <=> Pyridoxal + Hydrogen peroxide (R01711, EC 1.4.3.5). Catalysed by pyridoxamine 5'-phosphate oxidase: KKR91_06110.
- L-Homoserine <=> O-Phospho-L-homoserine. ATP + L-Homoserine <=> ADP + O-Phospho-L-homoserine (R01771, EC 2.7.1.39). Catalysed by homoserine kinase: KKR91_11985.
- O-Phospho-L-homoserine <=> L-Threonine. O-Phospho-L-homoserine + H2O <=> L-Threonine + Orthophosphate (R01466, EC 4.2.3.1). Catalysed by threonine synthase: KKR91_11990.
- L-Threonine <=> Glycine. L-Threonine <=> Glycine + Acetaldehyde (R00751, EC 4.1.2.48). Catalysed by threonine aldolase: KKR91_07065.
- L-Homoserine <=> L-Aspartate 4-semialdehyde. L-Homoserine + NAD+ <=> L-Aspartate 4-semialdehyde + NADH + H+ (R01773, EC 1.1.1.3). Catalysed by homoserine dehydrogenase: KKR91_11995.
- L-Homoserine <=> L-Aspartate 4-semialdehyde. L-Homoserine + NADP+ <=> L-Aspartate 4-semialdehyde + NADPH + H+ (R01775, EC 1.1.1.3). Catalysed by homoserine dehydrogenase: KKR91_11995.
- L-Homoserine <=> O-Succinyl-L-homoserine. Succinyl-CoA + L-Homoserine <=> CoA + O-Succinyl-L-homoserine (R01777, EC 2.3.1.46). Catalysed by homoserine O-acetyltransferase/O-succinyltransferase: KKR91_05360.
- Androstenedione <=> Androsta-1,4-diene-3,17-dione. Androstenedione + Acceptor <=> Androsta-1,4-diene-3,17-dione + Reduced acceptor (R09884, EC 1.3.99.4). Catalysed by 3-oxosteroid 1-dehydrogenase: KKR91_14765.
- 3-Hydroxy-9,10-secoandrosta-1,3,5(10)-triene-9,17-dione <=> 3,4-Dihydroxy-9,10-secoandrosta-1,3,5(10)-triene-9,17-dione. 3-Hydroxy-9,10-secoandrosta-1,3,5(10)-triene-9,17-dione + Reduced FMN + Oxygen <=> 3,4-Dihydroxy-9,10-secoandrosta-1,3,5(10)-triene-9,17-dione + FMN + H2O (R09819, EC 1.14.14.12). Catalysed by 3-hydroxy-9,10-secoandrosta-1,3,5(10)-triene-9,17-dione monooxygenase: KKR91_15440, KKR91_15485.
- (S)-Lactate <=> Pyruvate. (S)-Lactate + NAD+ <=> Pyruvate + NADH + H+ (R00703, EC 1.1.1.27). Catalysed by L-lactate dehydrogenase: KKR91_04055.
- D-Mannonate <=> D-Fructuronate. D-Mannonate + NAD+ <=> D-Fructuronate + NADH + H+ (R02454, EC 1.1.1.57). Catalysed by fructuronate reductase: KKR91_14155.
- epsilon-Caprolactone <=> 6-Hydroxyhexanoic acid. epsilon-Caprolactone + H2O <=> 6-Hydroxyhexanoic acid (R03751, EC 3.1.1.17). Catalysed by gluconolactonase: KKR91_15845.
- N-Succinyl-LL-2,6-diaminoheptanedioate <=> LL-2,6-Diaminoheptanedioate. N-Succinyl-LL-2,6-diaminoheptanedioate + H2O <=> Succinate + LL-2,6-Diaminoheptanedioate (R02734, EC 3.5.1.18). Catalysed by succinyl-diaminopimelate desuccinylase: dapE (KKR91_12900).
- LL-2,6-Diaminoheptanedioate <=> meso-2,6-Diaminoheptanedioate (R02735, EC 5.1.1.7). Catalysed by diaminopimelate epimerase: dapF (KKR91_05900).
- meso-2,6-Diaminoheptanedioate <=> L-Lysine. meso-2,6-Diaminoheptanedioate <=> L-Lysine + CO2 (R00451, EC 4.1.1.20). Catalysed by diaminopimelate decarboxylase: lysA (KKR91_12000).
- Vanillate <=> 3,4-Dihydroxybenzoate. Vanillate + Tetrahydrofolate <=> 3,4-Dihydroxybenzoate + 5-Methyltetrahydrofolate (R10136, EC 2.1.1.341). Catalysed by vanillate/3-O-methylgallate O-demethylase: KKR91_03955, KKR91_04000.
- D-Fructose <=> D-Fructose 1-phosphate. Protein N(pi)-phospho-L-histidine + D-Fructose <=> Protein histidine + D-Fructose 1-phosphate (R03232, EC 2.7.1.202). Catalysed by fructose PTS system EIIA component: KKR91_13170; fructose PTS system EIIBC or EIIC component: KKR91_00635.
- 2-Carboxy-2,5-dihydro-5-oxofuran-2-acetate <=> 3-Carboxy-cis,cis-muconate (R03307, EC 5.5.1.2). Catalysed by 3-carboxy-cis,cis-muconate cycloisomerase: KKR91_13535.
- 2-Carboxy-2,5-dihydro-5-oxofuran-2-acetate <=> 2-Oxo-2,3-dihydrofuran-5-acetate. 2-Carboxy-2,5-dihydro-5-oxofuran-2-acetate <=> 2-Oxo-2,3-dihydrofuran-5-acetate + CO2 (R03470, EC 4.1.1.44). Catalysed by 3-oxoadipate enol-lactonase / 4-carboxymuconolactone decarboxylase: KKR91_13530.
- D-Allose 6-phosphate <=> D-Allulose 6-phosphate (R09030, EC 5.3.1.6). Catalysed by ribose 5-phosphate isomerase B: KKR91_10850.
- 7-Methyl-3-oxo-6-octenoyl-CoA <=> 5-Methylhex-4-enoyl-CoA + Acetyl-CoA. 7-Methyl-3-oxo-6-octenoyl-CoA + CoA <=> 5-Methylhex-4-enoyl-CoA + Acetyl-CoA (R08091, EC 2.3.1.16). Catalysed by acetyl-CoA acyltransferase: KKR91_07100, KKR91_06965.
- (2E)-5-Methylhexa-2,4-dienoyl-CoA <=> 3-Hydroxy-5-methylhex-4-enoyl-CoA. (2E)-5-Methylhexa-2,4-dienoyl-CoA + H2O <=> 3-Hydroxy-5-methylhex-4-enoyl-CoA (R08093, EC 4.2.1.17). Catalysed by enoyl-CoA hydratase: KKR91_09735.
- 5-Methyl-3-oxo-4-hexenoyl-CoA <=> 3-Methylcrotonyl-CoA. 5-Methyl-3-oxo-4-hexenoyl-CoA + CoA <=> 3-Methylcrotonyl-CoA + Acetyl-CoA (R08095, EC 2.3.1.16). Catalysed by acetyl-CoA acyltransferase: KKR91_07100, KKR91_06965.
- O-Phospho-L-serine <=> 3-Phosphonooxypyruvate. O-Phospho-L-serine + 2-Oxoglutarate <=> 3-Phosphonooxypyruvate + L-Glutamate (R04173, EC 2.6.1.52). Catalysed by phosphoserine aminotransferase: KKR91_02885.
- 2,3,4,5-Tetrahydrodipicolinate <=> (2S,4S)-4-Hydroxy-2,3,4,5-tetrahydrodipicolinate. 2,3,4,5-Tetrahydrodipicolinate + NAD+ + H2O <=> (2S,4S)-4-Hydroxy-2,3,4,5-tetrahydrodipicolinate + NADH + H+ (R04198, EC 1.17.1.8). Catalysed by 4-hydroxy-tetrahydrodipicolinate reductase: dapB (KKR91_05815).
- 2,3,4,5-Tetrahydrodipicolinate <=> (2S,4S)-4-Hydroxy-2,3,4,5-tetrahydrodipicolinate. 2,3,4,5-Tetrahydrodipicolinate + NADP+ + H2O <=> (2S,4S)-4-Hydroxy-2,3,4,5-tetrahydrodipicolinate + NADPH + H+ (R04199, EC 1.17.1.8). Catalysed by 4-hydroxy-tetrahydrodipicolinate reductase: dapB.
- 2,3,4,5-Tetrahydrodipicolinate <=> N-Succinyl-2-L-amino-6-oxoheptanedioate. Succinyl-CoA + 2,3,4,5-Tetrahydrodipicolinate + H2O <=> CoA + N-Succinyl-2-L-amino-6-oxoheptanedioate (R04365, EC 2.3.1.117). Catalysed by 2,3,4,5-tetrahydropyridine-2,6-dicarboxylate N-succinyltransferase: dapD (KKR91_12905).
- N-Succinyl-LL-2,6-diaminoheptanedioate <=> N-Succinyl-2-L-amino-6-oxoheptanedioate. N-Succinyl-LL-2,6-diaminoheptanedioate + 2-Oxoglutarate <=> N-Succinyl-2-L-amino-6-oxoheptanedioate + L-Glutamate (R04475, EC 2.6.1.17). Catalysed by acetylornithine/N-succinyldiaminopimelate aminotransferase: KKR91_06085; N-succinyldiaminopimelate aminotransferase: KKR91_11325.
- 4-Carboxy-4-hydroxy-2-oxoadipate <=> (1E,3E)-4-Hydroxybuta-1,3-diene-1,2,4-tricarboxylate. 4-Carboxy-4-hydroxy-2-oxoadipate <=> (1E)-4-Oxobut-1-ene-1,2,4-tricarboxylate + H2O (R04478, EC 4.2.1.83). Catalysed by 4-oxalmesaconate hydratase: KKR91_02690.
- (1E,3E)-4-Hydroxybuta-1,3-diene-1,2,4-tricarboxylate <=> (1E)-4-Oxobut-1-ene-1,2,4-tricarboxylate. (1E)-4-Oxobut-1-ene-1,2,4-tricarboxylate <=> (1E,3E)-4-Hydroxybuta-1,3-diene-1,2,4-tricarboxylate (R07839, EC 5.3.2.8). Catalysed by 4-oxalomesaconate tautomerase: KKR91_02695.
- 3-Sulfocatechol <=> 2-Hydroxymuconate. 3-Sulfocatechol + Oxygen + H2O <=> 2-Hydroxymuconate + Sulfite (R07795, EC 1.13.11.2). Catalysed by catechol 2,3-dioxygenase: KKR91_11210, KKR91_15470.
- Chloroacetaldehyde <=> Chloroacetic acid. Chloroacetaldehyde + NAD+ + H2O <=> Chloroacetic acid + NADH + H+ (R05286, EC 1.2.1.3). Catalysed by aldehyde dehydrogenase (NAD+): KKR91_00355, KKR91_09730.
- trans-3-Chloro-2-propene-1-ol <=> trans-3-Chloroallyl aldehyde. trans-3-Chloro-2-propene-1-ol + NAD+ <=> trans-3-Chloroallyl aldehyde + NADH + H+ (R05233, EC 1.1.1.1). Catalysed by alcohol dehydrogenase, propanol-preferring: adhP, KKR91_15350.
- trans-3-Chloroallyl aldehyde <=> trans-3-Chloroacrylic acid. trans-3-Chloroallyl aldehyde + H2O <=> trans-3-Chloroacrylic acid + 2 H+ (R05237, EC 1.2.1.3). Catalysed by aldehyde dehydrogenase (NAD+): KKR91_00355, KKR91_09730.
- cis-3-Chloro-2-propene-1-ol <=> cis-3-Chloroallyl aldehyde. cis-3-Chloro-2-propene-1-ol + NAD+ <=> cis-3-Chloroallyl aldehyde + NADH + H+ (R05234, EC 1.1.1.1). Catalysed by alcohol dehydrogenase, propanol-preferring: adhP, KKR91_15350.
- cis-3-Chloroallyl aldehyde <=> cis-3-Chloroacrylic acid. cis-3-Chloroallyl aldehyde + H2O <=> cis-3-Chloroacrylic acid + 2 H+ (R05238, EC 1.2.1.3). Catalysed by aldehyde dehydrogenase (NAD+): KKR91_00355, KKR91_09730.
- 2,4-Dichlorophenol <=> 3,5-Dichlorocatechol. 2,4-Dichlorophenol + Oxygen + NADPH + H+ <=> 3,5-Dichlorocatechol + NADP+ + H2O (R03997, EC 1.14.13.20). Catalysed by 2,4-dichlorophenol 6-monooxygenase: KKR91_07500.
- 3-Vinylcatechol <=> 2-Hydroxy-6-oxoocta-2,4,7-trienoate. 3-Vinylcatechol + Oxygen <=> 2-Hydroxy-6-oxoocta-2,4,7-trienoate (R05404, EC 1.13.11.2). Catalysed by catechol 2,3-dioxygenase: KKR91_11210, KKR91_15470.
- Benzoylacetyl-CoA <=> Benzoyl-CoA. Benzoylacetyl-CoA + CoA <=> Benzoyl-CoA + Acetyl-CoA (R05506, EC 2.3.1.16). Catalysed by acetyl-CoA acyltransferase: KKR91_07100, KKR91_06965.
- 3-(2,3-Dihydroxyphenyl)propanoate <=> 2-Hydroxy-6-oxonona-2,4-diene-1,9-dioate. 3-(2,3-Dihydroxyphenyl)propanoate + Oxygen <=> 2-Hydroxy-6-oxonona-2,4-diene-1,9-dioate (R04376, EC 1.13.11.16). Catalysed by 2,3-dihydroxyphenylpropionate 1,2-dioxygenase: KKR91_14020.
- 3-(3-Hydroxyphenyl)propanoic acid <=> 3-(2,3-Dihydroxyphenyl)propanoate. 3-(3-Hydroxyphenyl)propanoic acid + Oxygen + NADH + H+ <=> 3-(2,3-Dihydroxyphenyl)propanoate + H2O + NAD+ (R06786, EC 1.14.13.127). Catalysed by 3-(3-hydroxy-phenyl)propionate hydroxylase: KKR91_13945, KKR91_13995.
- Phenylpropanoate <=> cis-3-(Carboxy-ethyl)-3,5-cyclo-hexadiene-1,2-diol. Phenylpropanoate + Oxygen + NADH + H+ <=> cis-3-(Carboxy-ethyl)-3,5-cyclo-hexadiene-1,2-diol + NAD+ (R06782, EC 1.14.12.19). Catalysed by 3-phenylpropionate/trans-cinnamate dioxygenase ferredoxin reductase component: KKR91_02010; 3-phenylpropionate/trans-cinnamate dioxygenase ferredoxin component: KKR91_15315.
- 4-Chlorophenol <=> 4-Chlorocatechol. 4-Chlorophenol + Oxygen + NADPH + H+ <=> 4-Chlorocatechol + NADP+ + H2O (R05441, EC 1.14.13.20). Catalysed by 2,4-dichlorophenol 6-monooxygenase: KKR91_07500.
- 4-Chlorocatechol <=> 5-Chloro-2-hydroxymuconic semialdehyde. 4-Chlorocatechol + Oxygen <=> 5-Chloro-2-hydroxymuconic semialdehyde (R05406, EC 1.13.11.2). Catalysed by catechol 2,3-dioxygenase: KKR91_11210, KKR91_15470.
- D-Mannonate <=> 2-Dehydro-3-deoxy-D-gluconate. D-Mannonate <=> 2-Dehydro-3-deoxy-D-gluconate + H2O (R05606, EC 4.2.1.8). Catalysed by mannonate dehydratase: KKR91_14120.
- Ferulate <=> Feruloyl-CoA. Ferulate + CoA + ATP <=> Feruloyl-CoA + Products of ATP breakdown (R05744, EC 6.2.1.34). Catalysed by trans-feruloyl-CoA synthase: KKR91_15600.
- 4'-Hydroxyacetophenone <=> 4-Hydroxyphenyl acetate. 4'-Hydroxyacetophenone + NADPH + H+ + Oxygen <=> 4-Hydroxyphenyl acetate + NADP+ + H2O (R06892, EC 1.14.13.84). Catalysed by 4-hydroxyacetophenone monooxygenase: KKR91_13970.
- 1-Hydroxymethylnaphthalene <=> 1-Naphthaldehyde. 1-Hydroxymethylnaphthalene + NAD+ <=> 1-Naphthaldehyde + NADH + H+ (R06917, EC 1.1.1.1). Catalysed by alcohol dehydrogenase, propanol-preferring: adhP, KKR91_15350.
- (2-Naphthyl)methanol <=> 2-Naphthaldehyde. (2-Naphthyl)methanol + NAD+ <=> 2-Naphthaldehyde + NADH + H+ (R06927, EC 1.1.1.1). Catalysed by alcohol dehydrogenase, propanol-preferring: adhP, KKR91_15350.
- 2-Phenylacetamide <=> Phenylacetic acid. 2-Phenylacetamide + H2O <=> Phenylacetic acid + Ammonia (R02540, EC 3.5.1.4). Catalysed by amidase: KKR91_00370.
- Benzamide <=> Benzoate. Benzamide + H2O <=> Benzoate + Ammonia (R05590, EC 3.5.1.4). Catalysed by amidase: KKR91_00370.
- Trinitrotoluene <=> 4-Hydroxylamino-2,6-dinitrotoluene. Trinitrotoluene + 2 NADPH + 2 H+ <=> 4-Hydroxylamino-2,6-dinitrotoluene + 2 NADP+ + H2O (R08014, EC 1.-.-.-). Catalysed by N-ethylmaleimide reductase: KKR91_08215, KKR91_09570.
- Trinitrotoluene <=> 4-Hydroxylamino-2,6-dinitrotoluene. Trinitrotoluene + 2 NADH + 2 H+ <=> 4-Hydroxylamino-2,6-dinitrotoluene + 2 NAD+ + H2O (R08017, EC 1.-.-.-). Catalysed by N-ethylmaleimide reductase: KKR91_08215, KKR91_09570.
- Trinitrotoluene <=> 2-Hydroxylamino-4,6-dinitrotoluene. Trinitrotoluene + 2 NADH + 2 H+ <=> 2-Hydroxylamino-4,6-dinitrotoluene + 2 NAD+ + H2O (R08042, EC 1.-.-.-). Catalysed by N-ethylmaleimide reductase: KKR91_08215, KKR91_09570.
- Links (R)-(+)-Citronellal and Citronellate. (R)-(+)-Citronellal + NAD+ + H2O <=> Citronellate + NADH + H+ (R08087, EC 1.2.1.-). Catalysed by citronellol/citronellal dehydrogenase: KKR91_05185.
- Links (S)-(-)-Citronellal and Citronellate. (S)-(-)-Citronellal + NAD+ + H2O <=> Citronellate + NADH + H+ (R08096, EC 1.2.1.-). Catalysed by citronellol/citronellal dehydrogenase: KKR91_05185.
- L-Fucose <=> L-Fucono-1,5-lactone. L-Fucose + NAD+ <=> L-Fucono-1,5-lactone + NADH + H+ (R08926, EC 1.1.1.122). Catalysed by D-threo-aldose 1-dehydrogenase: KKR91_06135.
- 3-O-Methylgallate <=> Gallate. 3-O-Methylgallate + Tetrahydrofolate <=> Gallate + 5-Methyltetrahydrofolate (R09271, EC 2.1.1.341). Catalysed by vanillate/3-O-methylgallate O-demethylase: KKR91_03955, KKR91_04000.
- 5alpha-Androstane-3,17-dione <=> Androstenedione. 5alpha-Androstane-3,17-dione + Acceptor <=> Androstenedione + Reduced acceptor (R01834, EC 1.3.99.5). Catalysed by 3-oxo-5alpha-steroid 4-dehydrogenase: KKR91_06375.
- Links beta-Citronellol and (R)-(+)-Citronellal. beta-Citronellol + NAD+ <=> (R)-(+)-Citronellal + NADH + H+ (R10125, EC 1.1.1.-). Catalysed by citronellol/citronellal dehydrogenase: KKR91_05185.
- Links (-)-Citronellol and (S)-(-)-Citronellal. (-)-Citronellol + NAD+ <=> (S)-(-)-Citronellal + NADH + H+ (R10126, EC 1.1.1.-). Catalysed by citronellol/citronellal dehydrogenase: KKR91_05185.
- 3,3'-Bipyridine-2,2',5,5',6,6'-hexol <=> Blue pigment. 3,3'-Bipyridine-2,2',5,5',6,6'-hexol + NAD+ <=> Blue pigment + NADH + H+ (R10131, EC 1.1.1.328). Catalysed by nicotine blue oxidoreductase: KKR91_14055.
- 3,3'-Bipyridine-2,2',5,5',6,6'-hexol <=> Blue pigment. 3,3'-Bipyridine-2,2',5,5',6,6'-hexol + NADP+ <=> Blue pigment + NADPH + H+ (R10132, EC 1.1.1.328). Catalysed by nicotine blue oxidoreductase: KKR91_14055.
- Methanesulfonic acid <=> Sulfite. Methanesulfonic acid + Reduced FMN + Oxygen <=> FMN + Sulfite + H2O + Formaldehyde (R10206, EC 1.14.14.34, 1.14.14.5). Catalysed by FMN reductase: KKR91_03180.
- 4-Hydroxy-3-methylbenzaldehyde <=> 4-Hydroxy-3-methylbenzoate. 4-Hydroxy-3-methylbenzaldehyde + NADP+ + H2O <=> 4-Hydroxy-3-methylbenzoate + NADPH + H+ (R11195, EC 1.2.1.96). Catalysed by 4-hydroxybenzaldehyde dehydrogenase (NADP+): KKR91_02090.
- 2-Aminoethylphosphonate <=> Phosphonoacetaldehyde. 2-Aminoethylphosphonate + Oxygen + H2O <=> Phosphonoacetaldehyde + Ammonia + Hydrogen peroxide (R13389, EC 1.5.3.27). Catalysed by 2-(methylaminoethyl)phosphonate oxidase: KKR91_01485.
- 3,24-Dioxocholest-4-en-26-oyl-CoA <=> 3-Oxochol-4-en-24-oyl-CoA. 3,24-Dioxocholest-4-en-26-oyl-CoA + CoA <=> 3-Oxochol-4-en-24-oyl-CoA + Propanoyl-CoA (R13467, EC 2.3.1.16). Catalysed by acetyl-CoA acyltransferase: KKR91_07100, KKR91_06965.
- 3,22-Dioxochol-4-en-24-oyl-CoA <=> 3-Oxopregnene-20-carboxyl-CoA. 3,22-Dioxochol-4-en-24-oyl-CoA + CoA <=> 3-Oxopregnene-20-carboxyl-CoA + Acetyl-CoA (R13471, EC 2.3.1.16). Catalysed by acetyl-CoA acyltransferase: KKR91_07100, KKR91_06965.
- 3-[(3aS,4S,5R,7aS)-5-Hydroxy-7a-methyl-1-oxooctahydro-1H-inden-4-yl]-3-oxopropanoyl-CoA <=> (3aS,4S,5R,7aS)-5-Hydroxy-7a-methyl-1-oxooctahydro-1H-indene-4-carboxyl-CoA + Acetyl-CoA. 3-[(3aS,4S,5R,7aS)-5-Hydroxy-7a-methyl-1-oxooctahydro-1H-inden-4-yl]-3-oxopropanoyl-CoA + CoA <=> (3aS,4S,5R,7aS)-5-Hydroxy-7a-methyl-1-oxooctahydro-1H-indene-4-carboxyl-CoA + Acetyl-CoA (R13479, EC 2.3.1.16). Catalysed by acetyl-CoA acyltransferase: KKR91_07100, KKR91_06965.
- 9-Carboxy-6-methyl-3,7-dioxononanoyl-CoA <=> 7-Carboxy-4-methyl-5-oxoheptanoyl-CoA. 9-Carboxy-6-methyl-3,7-dioxononanoyl-CoA + CoA <=> 7-Carboxy-4-methyl-5-oxoheptanoyl-CoA + Acetyl-CoA (R13483, EC 2.3.1.16). Catalysed by acetyl-CoA acyltransferase: KKR91_07100, KKR91_06965.

[Other genes on the map]
- kduI (KKR91_03595): 5-dehydro-4-deoxy-D-glucuronate isomerase [K01815; EC 5.3.1.17]

Name of this pathway: Microbial metabolism in diverse environments - Arthrobacter jiangjiafuii
KEGG pathway ajg01120

[Modules complete in this genome]
- Pentose phosphate pathway (Pentose phosphate cycle) (M00004)
- Pentose phosphate pathway, oxidative phase, glucose-6P => ribulose-5P (M00006)
- Pentose phosphate pathway, non-oxidative phase, fructose-6P => ribose-5P (M00007)
- Phosphate acetyltransferase-acetate kinase pathway, acetyl-CoA => acetate (M00579)
- Methylcitrate cycle (M00982)
